Pyrimidine synthesis in Helicobacter pylori GAM201Ai
Subsystem of AGORA2 Helicobacter pylori GAM201Ai, a genome-scale metabolic model of Helicobacter pylori GAM201Ai, version 2.01. It holds 10 reactions and 11 genes.
Reactions are grouped by the subsystem they have in other AGORA2 strains.

- 2 ATP + L-glutamine + Water + Bicarbonate => 2 ADP + Carbamoyl phosphate + L-glutamate + 2 proton + hydrogenphosphate in the cytoplasm. Carbamoyl-Phosphate Synthase (Glutamine-Hydrolysing) (EC 6.3.5.5), encoded by 1159031.3.14_1.peg or 1159031.3.782_4.peg. Rhea 18636; KEGG R00575; MetaNetX MNXR96485.
- L-aspartate + Carbamoyl phosphate => N-Carbamoyl-L-aspartate + proton + hydrogenphosphate in the cytoplasm. aspartate carbamoyltransferase (EC 2.1.3.2), encoded by 1159031.3.535_5.peg. Rhea 20016; KEGG R01397; MetaNetX MNXR96080.
- (S)-dihydroorotate + Water <=> N-Carbamoyl-L-aspartate + proton in the cytoplasm. Dihydroorotase (EC 3.5.2.3), encoded by 1159031.3.888_6.peg. Rhea 24299; KEGG R01993; MetaNetX MNXR97428.
- ATP + L-glutamine + Water + UTP => ADP + CTP + L-glutamate + 2 proton + hydrogenphosphate in the cytoplasm. CTP Synthase (Glutamine) (EC 6.3.4.2), encoded by 1159031.3.515_19.peg. Rhea 26429; KEGG R00573; MetaNetX MNXR96945.
- (S)-dihydroorotate + Ubiquinone-8 => Orotate + Ubiquinol-8 in the cytoplasm. dihydoorotic acid dehydrogenase (quinone8) (EC 1.3.5.2), encoded by 1159031.3.641_7.peg. MetaNetX MNXR68704.
- Orotate + 5-Phospho-alpha-D-ribose 1-diphosphate => Orotidine 5-phosphate + Diphosphate in the cytoplasm. Orotidine-5-phosphate pyrophosphate phosphoribosyltransferase (EC 2.4.2.10), encoded by 1159031.3.805_13.peg. MetaNetX MNXR69599.
- proton + Orotidine 5-phosphate => Carbon dioxide + UMP in the cytoplasm. Orotidine-5-Phosphate Decarboxylase (EC 4.1.1.23), encoded by 1159031.3.1141_14.peg. Rhea 11599; KEGG R00965; MetaNetX MNXR102190.
- (S)-dihydroorotate + Menaquinone 8 => Menaquinol 8 + Orotate in the cytoplasm. dihydroorotic acid (menaquinone-8) (EC 1.3.5.2), encoded by 1159031.3.641_7.peg. MetaNetX MNXR26702.
- ATP + Uridine => ADP + proton + UMP in the cytoplasm. Uridine Kinase (ATP:Uridine) (EC 2.7.1.213, 2.7.1.48), no gene assigned. KEGG R00964; MetaNetX MNXR105162.
- alpha-D-Ribose 5-phosphate + uracil <=> Water + Pseudouridine 5-phosphate in the cytoplasm. yUMP synthetase (EC 4.2.1.70), encoded by (HMPREF1403_RS03455 and unknown gene) or (HMPREF1403_RS07845 and unknown genes and HMPREF1403_RS09515 and unknown genes. MetaNetX MNXR70083.